One subsystem of 585530.3 (emmamglass/ProbioticsAndWomensHealth), a genome-scale metabolic model of Brevibacterium mcbrellneri ATCC 49030: 5 reactions and 10 genes.
The model file names no subsystems; reactions are grouped by the subsystem or pathway that their identifiers have in BiGG, VMH, KEGG or MetaCyc, so a group may be only a fragment of its pathway.
The model names genes by KEGG entries, such as blut:EW640_08165. These are probably homologs, not this organism's own genes.

1. Cytosol Aminopeptidase, EC 3.4.11.1, 3.4.11.2, 3.4.11.23
   R-S-Cysteinylglycine + H2O <-> R-S-Alanine + Glycine  (cytosol)
   Genes: blut:EW640_08165 or bri:FDF13_10820 or caci:CLOAM1498 or bri:FDF13_09560 or leb:G7066_01435

2. L-cysteinylglycine dipeptidase, EC 3.4.11.1, 3.4.11.2, 3.4.11.23
   Cys-Gly + H2O <-> L-Cysteine + Glycine  (cytosol)
   Genes: blut:EW640_08165 or bri:FDF13_10820 or caci:CLOAM1498 or bri:FDF13_09560 or leb:G7066_01435

3. Gamma-Glutamylcysteine Synthetase, EC 6.3.2.2
   ATP + L-Glutamate + L-Cysteine -> gamma-Glutamylcysteine + ADP + Phosphate + H+  (cytosol)
   Genes: rha:RHA1_ro04240 or bri:FDF13_07130

4. S-adenosylmethioninamine:cadaverine 3-aminopropyltransferase, EC 2.5.1.16
   Cadaverine + S-Adenosylmethioninamine <-> Aminopropylcadaverine + H+ + 5-Methylthioadenosine  (cytosol)
   Genes: bri:FDF13_01385 or tbd:Tbd_2111

5. Isocitrate Dehydrogenase (Nadp+), EC 1.1.1.42
   NADP + Isocitrate -> NADPH + CO2 + 2-Oxoglutarate  (cytosol)
   Genes: bly:A2T55_07785

Subsystem: Glutathione metabolism